One subsystem of AGORA 1.03 Streptococcus anginosus 1_2_62CV, a genome-scale metabolic model of Streptococcus anginosus 1_2_62CV: 11 reactions and 6 genes.

1. 2-Acetolactate pyruvate-lyase (carboxylating), EC 2.2.1.6
   (S)-2-Acetolactate + Thiamine diphosphate <=> Hydroxy ethyl Thiamin diphosphate + pyruvate  (cytosol)
   Genes: 742820.3.peg.808

2. pyruvatethiamin diphosphate acetaldehydetransferase
   H+ + pyruvate + Thiamine diphosphate => CO2 + Hydroxy ethyl Thiamin diphosphate  (cytosol)
   Genes: 742820.3.peg.808

3. (S)-2-methylbutanoyl-CoA:oxygen 2,3-oxidoreductase, EC 1.3.99.2
   2 2-methylbutanoyl-CoA(4-) + O2 => 2 2-methylcrotonoyl-CoA(4-) + 2 H2O  (cytosol)
   Genes: 742820.3.peg.457

4. acyl-CoA dehydrogenase (Isobutiryl-CoA), EC 1.3.99.2
   2 isobutyryl-CoA(4-) + O2 => 2 2-Methylprop-2-enoyl-CoA + 2 H2O  (cytosol)
   Genes: 742820.3.peg.457

5. Isoleucine Transaminase, EC 2.6.1.42
   2-Oxoglutarate + L-isoleucine <=> 3-methyl-2-oxopentanoate + L-glutamate(1-)  (cytosol)
   Genes: 742820.3.peg.441

6. Leucine Transaminase, EC 2.6.1.42, 2.6.1.6, 2.6.1.67
   2-Oxoglutarate + L-leucine <=> 4-methyl-2-oxopentanoate + L-glutamate(1-)  (cytosol)
   Genes: 742820.3.peg.441

7. Valine Transaminase, EC 2.6.1.42, 2.6.1.6
   2-Oxoglutarate + L-valine <=> 3-methyl-2-oxobutanoate + L-glutamate(1-)  (cytosol)
   Genes: 742820.3.peg.441

8. Lipoamide synthase
   S-Acetyldihydrolipoamide + Thiamine diphosphate => Hydroxy ethyl Thiamin diphosphate + lipoamide  (cytosol)

9. 2-Methylacetyl-CoA thiolase, EC 2.3.1.16, 2.3.1.9
   2-methylacetoacetyl-CoA(4-) + CoA => Acetyl-CoA + Propanoyl-CoA  (cytosol)
   Genes: 742820.3.peg.452

10. 3-oxoacid CoA-transferase (Succinyl-CoA: acetoacetate)
   acetoacetate + Succinyl-CoA <=> Acetoacetyl-CoA + Succinate  (cytosol)
   Genes: 742820.3.peg.454 and 742820.3.peg.455

11. 2-Oxo-4-methyl-3-carboxypentanoate decarboxylation, EC 1.1.1.85
   3-Carboxy-4-methyl-2-oxopentanoate + H+ => 4-methyl-2-oxopentanoate + CO2  (cytosol)

Subsystem: Valine, leucine, and isoleucine metabolism